Pantothenate and CoA biosynthesis - Klebsiella pneumoniae subsp. pneumoniae KPNIH29
KEGG pathway kpv00770
Organism: Klebsiella pneumoniae subsp. pneumoniae KPNIH29 (Prokaryotes > Bacteria > Enterobacteria > Klebsiella)
Derived from the reference map by orthology, which does not show that the pathway is active here.
Only part of this genome's gene assignments is listed here.
Class: Metabolism > Metabolism of cofactors and vitamins

## Pantothenate biosynthesis, valine/L-aspartate => pantothenate (module M00119, complete in this genome)
Step 1: L-Valine <=> 3-Methyl-2-oxobutanoic acid. L-Valine + 2-Oxoglutarate <=> 3-Methyl-2-oxobutanoic acid + L-Glutamate (R01214, EC 2.6.1.42). Catalysed by branched-chain amino acid aminotransferase: KPNIH29_00600.
Step 2: 3-Methyl-2-oxobutanoic acid => 2-Dehydropantoate. 5,10-Methylenetetrahydrofolate + 3-Methyl-2-oxobutanoic acid + H2O <=> Tetrahydrofolate + 2-Dehydropantoate (R01226, EC 2.1.2.11). Catalysed by 3-methyl-2-oxobutanoate hydroxymethyltransferase: panB (KPNIH29_04555).
Step 3: 2-Dehydropantoate <=> (R)-Pantoate. (R)-Pantoate + NADP+ <=> 2-Dehydropantoate + NADPH + H+ (R02472, EC 1.1.1.169). Catalysed by 2-dehydropantoate 2-reductase: KPNIH29_05810, KPNIH29_11705, KPNIH29_17285.
Step 4: New starting compound: L-Aspartate => beta-Alanine. L-Aspartate <=> beta-Alanine + CO2 (R00489, EC 4.1.1.11). Catalysed by aspartate 1-decarboxylase: KPNIH29_04545.
Step 5: (R)-Pantoate + beta-Alanine => Pantothenate. ATP + (R)-Pantoate + beta-Alanine <=> AMP + Diphosphate + Pantothenate (R02473, EC 6.3.2.1). Catalysed by pantoate--beta-alanine ligase: panC (KPNIH29_04550).

## Coenzyme A biosynthesis, pantothenate => CoA (module M00120, complete in this genome)
Step 1: Pantothenate => D-4'-Phosphopantothenate. ATP + Pantothenate <=> ADP + D-4'-Phosphopantothenate (R03018, EC 2.7.1.33). Catalysed by type I pantothenate kinase: KPNIH29_01035.
Step 2: D-4'-Phosphopantothenate => (R)-4'-Phosphopantothenoyl-L-cysteine. CTP + D-4'-Phosphopantothenate + L-Cysteine <=> CMP + Diphosphate + (R)-4'-Phosphopantothenoyl-L-cysteine (R04231, EC 6.3.2.5). Catalysed by phosphopantothenoylcysteine decarboxylase / phosphopantothenate---cysteine ligase: KPNIH29_25450.
Step 3: (R)-4'-Phosphopantothenoyl-L-cysteine => Pantetheine 4'-phosphate. (R)-4'-Phosphopantothenoyl-L-cysteine <=> Pantetheine 4'-phosphate + CO2 (R03269, EC 4.1.1.36). Catalysed by phosphopantothenoylcysteine decarboxylase / phosphopantothenate---cysteine ligase: KPNIH29_25450.
Step 4: Pantetheine 4'-phosphate <=> Dephospho-CoA. ATP + Pantetheine 4'-phosphate <=> Diphosphate + Dephospho-CoA (R03035, EC 2.7.7.3). Catalysed by pantetheine-phosphate adenylyltransferase: coaD (KPNIH29_25425).
Step 5: Dephospho-CoA => CoA. ATP + Dephospho-CoA <=> ADP + CoA (R00130, EC 2.7.1.24). Catalysed by dephospho-CoA kinase: coaE (KPNIH29_04360).

## Further reactions
Pantetheine 4'-phosphate <=> Dephospho-CoA. Dephospho-CoA + H2O <=> Pantetheine 4'-phosphate + AMP (R03036, EC 3.6.1.9). Catalysed by nucleoside triphosphate diphosphatase: mazG (KPNIH29_21100).
CoA + Apo-[acyl-carrier protein] => Acyl-carrier protein + Adenosine 3',5'-bisphosphate. CoA + Apo-[acyl-carrier protein] <=> Adenosine 3',5'-bisphosphate + Acyl-carrier protein (R01625, EC 2.7.8.7). Catalysed by holo-[acyl-carrier protein] synthase: acpS (KPNIH29_19815); enterobactin synthetase component D / holo-[acyl-carrier protein] synthase: KPNIH29_07340.
Acyl-carrier protein => Pantetheine 4'-phosphate + Apo-[acyl-carrier protein]. Acyl-carrier protein + H2O <=> Pantetheine 4'-phosphate + Apo-[acyl-carrier protein] (R01623, EC 3.1.4.14). Catalysed by acyl carrier protein phosphodiesterase: KPNIH29_05690.
Pyruvate => (S)-2-Acetolactate. (S)-2-Acetolactate + CO2 <=> 2 Pyruvate (R00226, EC 2.2.1.6). Catalysed by acetolactate synthase I/II/III large subunit: KPNIH29_00590, KPNIH29_04240, KPNIH29_15220, KPNIH29_20900, KPNIH29_22285, KPNIH29_26035; acetolactate synthase I/III small subunit: ilvH (KPNIH29_04245), KPNIH29_26030; acetolactate synthase II small subunit: ilvM (KPNIH29_00595).
(S)-2-Acetolactate => (R)-2,3-Dihydroxy-3-methylbutanoate. (R)-2,3-Dihydroxy-3-methylbutanoate + NADP+ <=> (S)-2-Acetolactate + NADPH + H+ (R04439, EC 1.1.1.86). Catalysed by ketol-acid reductoisomerase: KPNIH29_00620.
(R)-2,3-Dihydroxy-3-methylbutanoate => 3-Methyl-2-oxobutanoic acid. (R)-2,3-Dihydroxy-3-methylbutanoate <=> 3-Methyl-2-oxobutanoic acid + H2O (R04441, EC 4.2.1.9). Catalysed by dihydroxy-acid dehydratase: KPNIH29_00605.
5,6-Dihydrouracil => 3-Ureidopropionate. 5,6-Dihydrouracil + H2O <=> 3-Ureidopropionate (R02269, EC 3.5.2.2). Catalysed by dihydropyrimidinase: KPNIH29_27420.
3-Ureidopropionate => beta-Alanine. 3-Ureidopropionate + H2O <=> beta-Alanine + CO2 + Ammonia (R00905, EC 3.5.1.6). Catalysed by beta-ureidopropionase / N-carbamoyl-L-amino-acid hydrolase: KPNIH29_07170, KPNIH29_27415.
Pantetheine => Pantetheine 4'-phosphate. ATP + Pantetheine <=> ADP + Pantetheine 4'-phosphate (R02971, EC 2.7.1.33). Catalysed by type I pantothenate kinase: KPNIH29_01035.
N-((R)-Pantothenoyl)-L-cysteine => (R)-4'-Phosphopantothenoyl-L-cysteine. ATP + N-((R)-Pantothenoyl)-L-cysteine <=> ADP + (R)-4'-Phosphopantothenoyl-L-cysteine (R04391, EC 2.7.1.33). Catalysed by type I pantothenate kinase: KPNIH29_01035.

## Modules complete in this genome
Valine/isoleucine biosynthesis, pyruvate => valine / 2-oxobutanoate => isoleucine (M00019)
Pantothenate biosynthesis, valine/L-aspartate => pantothenate (M00119)
Coenzyme A biosynthesis, pantothenate => CoA (M00120)
